Phenylalanine metabolism in Ruminococcus callidus ATCC 27760
Subsystem of 411473.3 (emmamglass/ProbioticsAndWomensHealth), a genome-scale metabolic model of Ruminococcus callidus ATCC 27760. It holds 5 reactions and 7 genes.
The model file names no subsystems; reactions are grouped by the subsystem or pathway that their identifiers have in BiGG, VMH, KEGG or MetaCyc, so a group may be only a fragment of its pathway.
Identifiers like eel:EUBELI_01913 are KEGG genes, often of other species, which seem to stand in for this genome's matching genes.

1. 4-Hydroxy-2-Oxopentanoate Pyruvate-Lyase (Acetaldehyde-Forming) (rxn00540_c), EC 4.1.3.39
   Acetaldehyde + Pyruvate <-> 4-Hydroxy-2-oxovalerate  (cytosol)
   Genes: eel:EUBELI_01913

2. Phenylalanine Transaminase (rxn38254_c), EC 2.6.1.1, 2.6.1.5, 2.6.1.57
   L-Glutamate + Phenylpyruvate <-> 2-Oxoglutarate + L-Phenylalanine  (cytosol)
   Genes: rim:ROI_38050 or mdv:C5Q96_00430

3. 2-phenylacetamide amidohydrolase (rxn32389_c), EC 3.5.1.4
   2-Phenylacetamide + H2O + H+ <-> NH3 + PACT  (cytosol)
   Genes: lagg:B0E33_10030

4. Phenylacetate-Coa Ligase (rxn30045_c), EC 6.2.1.30
   PACT + ATP + CoA -> Phenylacetyl-CoA + PPi + AMP + 2 H+  (cytosol)
   Genes: ral:Rumal_2756 or dalk:DSCA_28400

5. Acetaldehyde Dehydrogenase (Acetylating) (rxn32711_c), EC 1.2.1.10
   NAD + CoA + Acetaldehyde <-> NADH + Acetyl-CoA + H+  (cytosol)
   Genes: ruj:E5Z56_01010